A KEGG organism pathway
Organism: Mycolicibacter sinensis (Prokaryotes > Bacteria > Actinomycetota > Mycolicibacter)
The steps and any description are KEGG's general ones. This genome's genes are matched to them by orthology.

## Reaction sequence 1
(1) ADP => dADP. dADP + Thioredoxin disulfide + H2O <=> Thioredoxin + ADP (R02017, EC 1.17.4.1). Catalysed by ribonucleoside-diphosphate reductase alpha chain: nrdE (JDM601_2787); ribonucleoside-diphosphate reductase beta chain: JDM601_0215, nrdF (JDM601_2780).
(2) dADP <=> dATP. ATP + dADP <=> ADP + dATP (R01137, EC 2.7.4.6). Catalysed by nucleoside-diphosphate kinase: ndk (JDM601_1462).
(3) New starting compound: GDP => dGDP. dGDP + Thioredoxin disulfide + H2O <=> GDP + Thioredoxin (R02019, EC 1.17.4.1). Catalysed by ribonucleoside-diphosphate reductase alpha chain: nrdE; ribonucleoside-diphosphate reductase beta chain: JDM601_0215, nrdF.
(4) dGDP <=> dGTP. ATP + dGDP <=> ADP + dGTP (R01857, EC 2.7.4.6). Catalysed by nucleoside-diphosphate kinase: ndk.
(5) New starting compound: CDP => dCDP. dCDP + Thioredoxin disulfide + H2O <=> Thioredoxin + CDP (R02024, EC 1.17.4.1). Catalysed by ribonucleoside-diphosphate reductase alpha chain: nrdE; ribonucleoside-diphosphate reductase beta chain: JDM601_0215, nrdF.
(6) dCDP <=> dCTP. ATP + dCDP <=> ADP + dCTP (R02326, EC 2.7.4.6). Catalysed by nucleoside-diphosphate kinase: ndk.
(7) New starting compound: UDP <=> dUDP. dUDP + Thioredoxin disulfide + H2O <=> Thioredoxin + UDP (R02018, EC 1.17.4.1). Catalysed by ribonucleoside-diphosphate reductase alpha chain: nrdE; ribonucleoside-diphosphate reductase beta chain: JDM601_0215, nrdF.
(8) dUDP <=> dUTP. ATP + dUDP <=> ADP + dUTP (R02331, EC 2.7.4.6). Catalysed by nucleoside-diphosphate kinase: ndk.

## Reaction sequence 2
(1) UDP <=> dUDP. Reaction R02018 (nrdE, JDM601_0215, nrdF), as in step 7 of reaction sequence 1.
(2) dUDP <=> dUTP. Reaction R02331 (ndk), as in step 8 of reaction sequence 1.
(3) dUTP => dUMP. dUTP + H2O <=> dUMP + Diphosphate (R02100, EC 3.6.1.23). Catalysed by dUTP diphosphatase: dut (JDM601_2439).
(4) dUMP => dTMP. dUMP + 5,10-Methylenetetrahydrofolate <=> Dihydrofolate + dTMP (R02101, EC 2.1.1.45). Catalysed by thymidylate synthase: thyA (JDM601_2510). Alternatively: 5,10-Methylenetetrahydrofolate + dUMP + NADPH + H+ <=> Tetrahydrofolate + dTMP + NADP+ (R06613, EC 2.1.1.148). Catalysed by thymidylate synthase (FAD): thyX (JDM601_2504).
(5) dTMP => dTDP. ATP + dTMP <=> ADP + dTDP (R02094, EC 2.7.4.9). Catalysed by dTMP kinase: tmk (JDM601_2987).
(6) dTDP <=> dTTP. ATP + dTDP <=> ADP + dTTP (R02093, EC 2.7.4.6). Catalysed by nucleoside-diphosphate kinase: ndk.

## Reaction sequence 3
(1) IMP => Xanthosine 5'-phosphate. IMP + NAD+ + H2O <=> Xanthosine 5'-phosphate + NADH + H+ (R01130, EC 1.1.1.205). Catalysed by IMP dehydrogenase: guaB3 (JDM601_3222), guaB2 (JDM601_3223).
(2) Xanthosine 5'-phosphate => GMP. ATP + Xanthosine 5'-phosphate + Ammonia <=> AMP + Diphosphate + GMP (R01230, EC 6.3.5.2). Catalysed by GMP synthase (glutamine-hydrolysing): guaA (JDM601_3218). Alternatively: ATP + Xanthosine 5'-phosphate + L-Glutamine + H2O <=> AMP + Diphosphate + GMP + L-Glutamate (R01231, EC 6.3.5.2). Catalysed by GMP synthase (glutamine-hydrolysing): guaA.
(3) GMP <=> GDP. ATP + GMP <=> ADP + GDP (R00332, EC 2.7.4.8). Catalysed by guanylate kinase: gmk (JDM601_2307).
(4) GDP <=> GTP. ATP + GDP <=> ADP + GTP (R00330, EC 2.7.4.6). Catalysed by nucleoside-diphosphate kinase: ndk.

## Reaction sequence 4
(1) UMP <=> UDP. ATP + UMP <=> ADP + UDP (R00158, EC 2.7.4.22). Catalysed by uridylate kinase: pyrH (JDM601_2600).
(2) UDP <=> UTP. ATP + UDP <=> ADP + UTP (R00156, EC 2.7.4.6). Catalysed by nucleoside-diphosphate kinase: ndk.
(3) UTP => CTP. ATP + UTP + Ammonia <=> ADP + Orthophosphate + CTP (R00571, EC 6.3.4.2). Catalysed by CTP synthase: pyrG (JDM601_1855). Alternatively: ATP + UTP + L-Glutamine + H2O <=> ADP + Orthophosphate + CTP + L-Glutamate (R00573, EC 6.3.4.2). Catalysed by CTP synthase: pyrG.
(4) CTP <=> CDP. ATP + CDP <=> ADP + CTP (R00570, EC 2.7.4.6). Catalysed by nucleoside-diphosphate kinase: ndk.

## Reaction sequence 5
(1) IMP => N6-(1,2-Dicarboxyethyl)-AMP. GTP + IMP + L-Aspartate <=> GDP + Orthophosphate + N6-(1,2-Dicarboxyethyl)-AMP (R01135, EC 6.3.4.4). Catalysed by adenylosuccinate synthase: purA (JDM601_0363).
(2) N6-(1,2-Dicarboxyethyl)-AMP => AMP. N6-(1,2-Dicarboxyethyl)-AMP <=> Fumarate + AMP (R01083, EC 4.3.2.2). Catalysed by adenylosuccinate lyase: purB (JDM601_3587).
(3) AMP <=> ADP. ATP + AMP <=> 2 ADP (R00127, EC 2.7.4.3). Catalysed by adenylate kinase: adk (JDM601_3300).
(4) ADP <=> ATP. ATP + NDP <=> ADP + Nucleoside triphosphate (R00331, EC 2.7.4.6). Catalysed by nucleoside-diphosphate kinase: ndk.

## Reaction sequence 6 (genes listed for only part of it)
(1) GMP => Guanosine. Reaction R01227. No gene is listed for this step.
(2) Guanosine <=> Guanine. Guanosine + Orthophosphate <=> Guanine + alpha-D-Ribose 1-phosphate (R02147, EC 2.4.2.1). Catalysed by purine-nucleoside phosphorylase: deoD (JDM601_3131); purine-nucleoside/S-methyl-5'-thioadenosine phosphorylase / adenosine deaminase: yfiH (JDM601_1747).
(3) Guanine => Xanthine. Guanine + H2O <=> Xanthine + Ammonia (R01676, EC 3.5.4.3). Catalysed by guanine deaminase: JDM601_1879.
(4) Xanthine => Urate. Reaction R02103 or R02107. No gene is listed for this step.

## Further reactions
- Adenosine => Inosine. Adenosine + H2O <=> Inosine + Ammonia (R01560, EC 3.5.4.4). Catalysed by adenosine deaminase: add (JDM601_3140); purine-nucleoside/S-methyl-5'-thioadenosine phosphorylase / adenosine deaminase: yfiH.
- Inosine <=> Hypoxanthine. Inosine + Orthophosphate <=> Hypoxanthine + alpha-D-Ribose 1-phosphate (R01863, EC 2.4.2.1). Catalysed by purine-nucleoside phosphorylase: deoD; purine-nucleoside/S-methyl-5'-thioadenosine phosphorylase / adenosine deaminase: yfiH.
- Adenine <=> AMP. AMP + Diphosphate <=> Adenine + 5-Phospho-alpha-D-ribose 1-diphosphate (R00190, EC 2.4.2.7). Catalysed by adenine phosphoribosyltransferase: apt (JDM601_2371).
- Hypoxanthine => IMP. IMP + Diphosphate <=> Hypoxanthine + 5-Phospho-alpha-D-ribose 1-diphosphate (R01132, EC 2.4.2.8). Catalysed by hypoxanthine phosphoribosyltransferase: hpt (JDM601_3906).
- GMP => IMP. IMP + Ammonia + NADP+ <=> GMP + NADPH + H+ (R01134, EC 1.7.1.7). Catalysed by GMP reductase: guaB1 (JDM601_1933).
- dGTP => Deoxyguanosine. dGTP + H2O <=> Deoxyguanosine + Triphosphate (R01856, EC 3.1.5.1). Catalysed by dGTPase: dgt (JDM601_1573).
- Deoxyguanosine <=> Guanine. Deoxyguanosine + Orthophosphate <=> Guanine + 2-Deoxy-D-ribose 1-phosphate (R01969, EC 2.4.2.1). Catalysed by purine-nucleoside phosphorylase: deoD.
- Guanine => GMP. GMP + Diphosphate <=> Guanine + 5-Phospho-alpha-D-ribose 1-diphosphate (R01229, EC 2.4.2.8). Catalysed by hypoxanthine phosphoribosyltransferase: hpt.
- dGMP <=> dGDP. ATP + dGMP <=> ADP + dGDP (R02090, EC 2.7.4.8). Catalysed by guanylate kinase: gmk.
- Uracil => UMP. UMP + Diphosphate <=> Uracil + 5-Phospho-alpha-D-ribose 1-diphosphate (R00966, EC 2.4.2.9). Catalysed by uracil phosphoribosyltransferase: upp (JDM601_3134); pyrimidine operon attenuation protein / uracil phosphoribosyltransferase: pyrR (JDM601_2316).
- CMP <=> CDP. ATP + CMP <=> ADP + CDP (R00512, EC 2.7.4.25). Catalysed by CMP/dCMP kinase: cmk (JDM601_1864).
- Cytidine => Uridine. Cytidine + H2O <=> Uridine + Ammonia (R01878, EC 3.5.4.5). Catalysed by cytidine deaminase: cdd (JDM601_3142).
- dUMP => dUDP. ATP + dUMP <=> ADP + dUDP (R02098, EC 2.7.4.9). Catalysed by dTMP kinase: tmk.
- dCMP <=> dCDP. ATP + dCMP <=> ADP + dCDP (R01665, EC 2.7.4.25). Catalysed by CMP/dCMP kinase: cmk.
- Deoxycytidine => Deoxyuridine. Deoxycytidine + H2O <=> Deoxyuridine + Ammonia (R02485, EC 3.5.4.5). Catalysed by cytidine deaminase: cdd.
- dCTP => dUTP. dCTP + H2O <=> dUTP + Ammonia (R02325, EC 3.5.4.13). Catalysed by dCTP deaminase: dcd (JDM601_0322).
- Thymidine <=> Thymine. Thymidine + Orthophosphate <=> Thymine + 2-Deoxy-D-ribose 1-phosphate (R01570, EC 2.4.2.4). Catalysed by thymidine phosphorylase: deoA (JDM601_3141).
- dTTP => dTMP. dTTP + H2O <=> dTMP + Diphosphate (R11323, EC 3.6.1.9, 3.6.1.-). Catalysed by nucleoside triphosphate diphosphatase: JDM601_0984; nucleoside triphosphate pyrophosphatase: JDM601_3041.
- Inosine => Hypoxanthine. Inosine + H2O <=> Hypoxanthine + D-Ribose (R01770, EC 3.2.2.1). Catalysed by purine nucleosidase: iunH (JDM601_3215).
- Adenosine <=> AMP. ATP + Adenosine <=> ADP + AMP (R00185, EC 2.7.1.20). Catalysed by adenosine kinase: cbhK (JDM601_1700).
- Adenosine => Adenine. Adenosine + H2O <=> Adenine + D-Ribose (R01245, EC 3.2.2.1). Catalysed by purine nucleosidase: iunH.
- Adenosine <=> Adenine. Adenosine + Orthophosphate <=> Adenine + alpha-D-Ribose 1-phosphate (R01561, EC 2.4.2.1). Catalysed by purine-nucleoside phosphorylase: deoD; purine-nucleoside/S-methyl-5'-thioadenosine phosphorylase / adenosine deaminase: yfiH.
- Xanthine => Xanthosine 5'-phosphate. Xanthosine 5'-phosphate + Diphosphate <=> Xanthine + 5-Phospho-alpha-D-ribose 1-diphosphate (R02142, EC 2.4.2.8). Catalysed by hypoxanthine phosphoribosyltransferase: hpt.
- Xanthosine => Xanthine. Xanthosine + H2O <=> Xanthine + D-Ribose (R02143, EC 3.2.2.1). Catalysed by purine nucleosidase: iunH.
- Xanthosine <=> Xanthine. Xanthosine + Orthophosphate <=> Xanthine + alpha-D-Ribose 1-phosphate (R02297, EC 2.4.2.1). Catalysed by purine-nucleoside phosphorylase: deoD.
- ATP => AMP. ATP + H2O <=> AMP + Diphosphate (R00087, EC 3.6.1.9). Catalysed by nucleoside triphosphate diphosphatase: JDM601_0984.
- GTP => GMP. GTP + H2O <=> GMP + Diphosphate (R00426, EC 3.6.1.9). Catalysed by nucleoside triphosphate diphosphatase: JDM601_0984.
- UTP => UMP. UTP + H2O <=> UMP + Diphosphate (R00662, EC 3.6.1.9, 3.6.1.-). Catalysed by nucleoside triphosphate diphosphatase: JDM601_0984; nucleoside triphosphate pyrophosphatase: JDM601_3041.
- CTP => CMP. CTP + H2O <=> CMP + Diphosphate (R00515, EC 3.6.1.9, 3.6.1.-). Catalysed by nucleoside triphosphate diphosphatase: JDM601_0984; nucleoside triphosphate pyrophosphatase: JDM601_3041.
- Guanosine => Guanine. Guanosine + H2O <=> Guanine + D-Ribose (R01677, EC 3.2.2.1). Catalysed by purine nucleosidase: iunH.
- XTP => Xanthosine 5'-phosphate. XTP + H2O <=> Xanthosine 5'-phosphate + Diphosphate (R02720, EC 3.6.1.66). Catalysed by XTP/dITP diphosphohydrolase: JDM601_1344.
- dIDP <=> dITP. ATP + dIDP <=> ADP + dITP (R03530, EC 2.7.4.6). Catalysed by nucleoside-diphosphate kinase: ndk.
- dITP => 2'-Deoxyinosine 5'-phosphate. dITP + H2O <=> 2'-Deoxyinosine 5'-phosphate + Diphosphate (R03531, EC 3.6.1.66). Catalysed by XTP/dITP diphosphohydrolase: JDM601_1344.
- Deoxyinosine <=> Hypoxanthine. Deoxyinosine + Orthophosphate <=> Hypoxanthine + 2-Deoxy-D-ribose 1-phosphate (R02748, EC 2.4.2.1). Catalysed by purine-nucleoside phosphorylase: deoD.
- IDP <=> ITP. ATP + IDP <=> ADP + ITP (R00722, EC 2.7.4.6). Catalysed by nucleoside-diphosphate kinase: ndk.
- dAMP <=> dADP. ATP + dAMP <=> ADP + dADP (R01547, EC 2.7.4.3). Catalysed by adenylate kinase: adk.
- Deoxyadenosine => Deoxyinosine. Deoxyadenosine + H2O <=> Deoxyinosine + Ammonia (R02556, EC 3.5.4.4). Catalysed by adenosine deaminase: add.
- Deoxyadenosine <=> Adenine. Deoxyadenosine + Orthophosphate <=> Adenine + 2-Deoxy-D-ribose 1-phosphate (R02557, EC 2.4.2.1). Catalysed by purine-nucleoside phosphorylase: deoD.

Name of this pathway: Nucleotide metabolism - Mycolicibacter sinensis
KEGG pathway mjd01232
Class: Pathway map

## Modules complete in this genome
- Adenine ribonucleotide biosynthesis, IMP => ADP,ATP (M00049)
- Guanine ribonucleotide biosynthesis, IMP => GDP,GTP (M00050)
- Pyrimidine ribonucleotide biosynthesis, UMP => UDP/UTP,CDP/CTP (M00052)
- Deoxyribonucleotide biosynthesis, ADP/GDP/CDP/UDP => dATP/dGTP/dCTP/dUTP (M00053)
- Pyrimidine deoxyribonucleotide biosynthesis, UDP => dTTP (M00938)
